Pathway: beta-Alanine metabolism - Methanosarcina sp. MTP4
KEGG pathway metm00410
Organism: Methanosarcina sp. MTP4 (Prokaryotes > Archaea > Methanobacteriota > Methanosarcina)
The steps and any description are KEGG's general ones. This genome's genes are matched to them by orthology.
Class: Metabolism > Metabolism of other amino acids

## Reactions
beta-Alanine <=> 3-Oxopropanoate. beta-Alanine + 2-Oxoglutarate <=> 3-Oxopropanoate + L-Glutamate (R00908, EC 2.6.1.19). Catalysed by 4-aminobutyrate aminotransferase: MSMTP_1451.
beta-Alanine => D-4'-Phosphopantothenate. ATP + (R)-4-Phosphopantoate + beta-Alanine <=> AMP + Diphosphate + D-4'-Phosphopantothenate (R09379, EC 6.3.2.36). Catalysed by 4-phosphopantoate---beta-alanine ligase: MSMTP_0821.
L-Aspartate => beta-Alanine. L-Aspartate <=> beta-Alanine + CO2 (R00489, EC 4.1.1.11). Catalysed by tyrosine decarboxylase / aspartate 1-decarboxylase: MSMTP_3249.
